One subsystem of temp_beforeGIMME (diCenzo-Lab/011_2023_Soybean_FBA), a genome-scale metabolic model of an organism or community that the file does not name: 10 reactions and 7 genes.
The model file names no subsystems; reactions are grouped by the subsystem or pathway that their identifiers have in BiGG, VMH, KEGG or MetaCyc, so a group may be only a fragment of its pathway.

- Bacteroid_arab__L <=> Bacteroid_rbl__L in the cytosol. Bacteroid_ARAI, no gene assigned.
- Bacteroid_atp + Bacteroid_rbl__L <=> Bacteroid_adp + Bacteroid_h + Bacteroid_ru5p__L in the cytosol. Bacteroid_RBK_L1, no gene assigned.
- Bacteroid_atp + Bacteroid_xylu__D <=> Bacteroid_adp + Bacteroid_h + Bacteroid_xu5p__D in the cytosol. Bacteroid_XYLK, encoded by Bacteroid_bll5785 or Bacteroid_blr1119.
- Bacteroid_2ddg6p + Bacteroid_h <=> Bacteroid_g3p + Bacteroid_pyr in the cytosol. Bacteroid_EDA, encoded by Bacteroid_blr3923.
- Bacteroid_mana + Bacteroid_nad <=> Bacteroid_fruur + Bacteroid_h + Bacteroid_nadh in the cytosol. Bacteroid_MANAO, encoded by Bacteroid_blr6836.
- Bacteroid_glcur <=> Bacteroid_fruur in the cytosol. Bacteroid_GUI1, no gene assigned.
- Bacteroid_ru5p__L <=> Bacteroid_xu5p__D in the cytosol. Bacteroid_RBP4E, no gene assigned.
- Bacteroid_mana <=> Bacteroid_2ddglcn + Bacteroid_h2o in the cytosol. Bacteroid_MNNH, encoded by Bacteroid_bll6830.
- Bacteroid_2ddglcn + Bacteroid_atp => Bacteroid_2ddg6p + Bacteroid_adp + Bacteroid_h in the cytosol. Bacteroid_DDGLK, encoded by Bacteroid_blr3922.
- Bacteroid_xyl__D <=> Bacteroid_xylu__D in the cytosol. Bacteroid_XYLI1, encoded by Bacteroid_blr1120.

Subsystem: bja00040